One subsystem of MEint2729_SEED_model (celawson87/reverseEcology), a genome-scale metabolic model of an organism or community that the file does not name: 6 reactions and 7 genes.
The model file names no subsystems; reactions are grouped by the subsystem or pathway that their identifiers have in BiGG, VMH, KEGG or MetaCyc, so a group may be only a fragment of its pathway.

- H2O + 4-(Phosphonooxy)-threonine → 4-Hydroxy-L-threonine + H+ + Phosphate in the cytosol_0. O-Phospho-4-hydroxy-L-threonine phospho-lyase (adding water) (EC 4.2.3.1), encoded by kb|g.261676.CDS.1522 or kb|g.261676.CDS.386.
- H2O + Pyridoxamine phosphate + O2 → Pyridoxal phosphate + NH3 + H2O2 in the cytosol_0. Pyridoxamine-5'-phosphate:oxygen oxidoreductase (deaminating) (EC 1.4.3.5), encoded by kb|g.261676.CDS.1454 or kb|g.261676.CDS.543.
- D-Ribulose5-phosphate + Glyceraldehyde3-phosphate + L-Glutamine → 2 H+ + Pyridoxal phosphate + Phosphate + 3 H2O + L-Glutamate in the cytosol_0. rxn05144, encoded by kb|g.261676.CDS.1179 or kb|g.261676.CDS.1180.
- 4-(Phosphonooxy)-threonine + 2-Oxoglutarate ⇌ 2-Oxo-3-hydroxy-4-phosphobutanoate + L-Glutamate in the cytosol_0. O-Phospho-4-hydroxy-L-threonine:2-oxoglutarate aminotransferase (EC 2.6.1.52), encoded by kb|g.261676.CDS.200.
- O2 + Pyridoxine phosphate → Pyridoxal phosphate + H2O2 in the cytosol_0. Pyridoxine 5-phosphate:oxygen oxidoreductase (deaminating) (EC 1.4.3.5), encoded by kb|g.261676.CDS.1454 or kb|g.261676.CDS.543.
- H+ + 2-Amino-3-oxo-4-phosphonooxybutyrate → CO2 + 3-Amino-2-oxopropyl phosphate in the cytosol_0. rxn05116, encoded by unknown gene.

Genes: kb|g.261676.CDS.1522, kb|g.261676.CDS.386, kb|g.261676.CDS.1454, kb|g.261676.CDS.543, kb|g.261676.CDS.1179, kb|g.261676.CDS.1180, kb|g.261676.CDS.200

Subsystem: Vitamin B6 metabolism